One subsystem of NP_bin_15_pep (JianfengLiu1/Biohydrogen_GEMs_iMeta), a genome-scale metabolic model of an organism or community that the file does not name: 8 reactions and 2 genes.
The model file names no subsystems; reactions are grouped by the subsystem or pathway that their identifiers have in BiGG, VMH, KEGG or MetaCyc, so a group may be only a fragment of its pathway.

1. NADH hydratase
   H2O + NADH -> (R)-NADHX  (cytosol)
   Genes: NP_bin_15_GM001059 (can also be spontaneous)

2. NADHX epimerase
   Adenosine 5'-(3-{5-[(2S)-5-carbamoyl-2-hydroxy-3,4-dihydropyridin-1-yl]-5-deoxy-?-D-ribofuranosyl} dihydrogen diphosphate) <-> (R)-NADHX  (cytosol)
   Genes: NP_bin_15_GM000278

3. NADH hydratase
   H2O + NADH -> Adenosine 5'-(3-{5-[(2S)-5-carbamoyl-2-hydroxy-3,4-dihydropyridin-1-yl]-5-deoxy-?-D-ribofuranosyl} dihydrogen diphosphate)  (cytosol)
   Genes: NP_bin_15_GM001059 (can also be spontaneous)

4. NADHX dehydratase
   ADP + Adenosine 5'-(3-{5-[(2S)-5-carbamoyl-2-hydroxy-3,4-dihydropyridin-1-yl]-5-deoxy-?-D-ribofuranosyl} dihydrogen diphosphate) -> AMP + H+ + NADH + Phosphate  (cytosol)
   Genes: NP_bin_15_GM000278

5. NADPH hydratase
   H2O + NADPH -> (R)-NADPHX  (cytosol)
   Genes: NP_bin_15_GM001059 (can also be spontaneous)

6. NADPHX epimerase
   (R)-NADPHX <-> (S)-NADPHX  (cytosol)
   Genes: NP_bin_15_GM000278

7. NADPHX dehydratase
   ADP + (S)-NADPHX -> AMP + H+ + NADPH + Phosphate  (cytosol)
   Genes: NP_bin_15_GM000278

8. NADPH hydratase
   H2O + NADPH -> (S)-NADPHX  (cytosol)
   Genes: NP_bin_15_GM001059 (can also be spontaneous)

Genes: NP_bin_15_GM001059, NP_bin_15_GM000278

Subsystem: Metabolite Repair